One subsystem of Path2Models BMID000000141162, a genome-scale metabolic model of Pseudomonas aeruginosa (strain PA7): 3 reactions and 6 genes.
The model assigns no subsystems; reactions are grouped by the KEGG pathway of their KEGG reaction, so a group may be only a fragment of its pathway. Arrows are two-way because the pipeline did not curate directions.

1. 2,5-dioxopentanoate:NADP+ 5-oxidoreductase, EC 1.2.1.-, 1.2.1.26, 1.2.1.3
   H2O + NADP(+) + 2,5-dioxopentanoate <=> 2 H(+) + 2-oxoglutarate + NADPH  (intracellular)
   Genes: PSPA7_1085 or PSPA7_3310 or PSPA7_4356 or PSPA7_5622

2. UDP-glucose:NAD+ 6-oxidoreductase, EC 1.1.1.22
   H2O + UDP-D-glucose(2-) + 2 NAD(+) <=> 3 H(+) + 2 NADH(2-) + UDP-alpha-D-glucuronate(3-)  (intracellular)
   Genes: PSPA7_1586 or PSPA7_3266

3. D-Glucuronolactone:NAD+ oxidoreductase, EC 1.2.1.3
   3 H(+) + NADH(2-) + D-glucarate <=> D-glucurono-6,3-lactone + 2 H2O + NAD(+)  (intracellular)
   Genes: PSPA7_1085 or PSPA7_3310 or PSPA7_4356 or PSPA7_5622

Genes: PSPA7_1586, PSPA7_3266, PSPA7_1085, PSPA7_3310, PSPA7_4356, PSPA7_5622

Subsystem: Ascorbate and aldarate metabolism